Organism: Homo sapiens
Category: Metabolite Pathway / Metabolic

## Reactions and transport
1. NADH + Dihydroxyacetone phosphate + Hydrogen Ion => NAD + Glycerol 3-phosphate; enzyme: Glycerol-3-phosphate dehydrogenase [NAD(+)], cytoplasmic (GPD1)
2. Nervonoyl-CoA + Glycerol 3-phosphate => Coenzyme A + LPA(24:1(15Z)/0:0); enzyme: Glycerol-3-phosphate acyltransferase 1, mitochondrial (GPAM)
3. alpha-Linolenoyl-CoA + LPA(24:1(15Z)/0:0) => Coenzyme A + PA(24:1(15Z)/18:3(9Z,12Z,15Z)); enzyme: 1-acyl-sn-glycerol-3-phosphate acyltransferase alpha (AGPAT1)
4. PA(24:1(15Z)/18:3(9Z,12Z,15Z)) + Water => DG(24:1(15Z)/18:3(9Z,12Z,15Z)/0:0) + Phosphate; enzyme: Phosphatidate phosphatase LPIN1 (LPIN1)
5. DG(24:1(15Z)/18:3(9Z,12Z,15Z)/0:0) + Eicosatetraenoyl-CoA => Coenzyme A + TG(24:1(15Z)/18:3(9Z,12Z,15Z)/20:4(8Z,11Z,14Z,17Z)); enzyme: Diacylglycerol O-acyltransferase 1 (DGAT1)

## Linked pathways
Glycolysis via Dihydroxyacetone phosphate

## Proteins
Glycerol-3-phosphate acyltransferase 1, mitochondrial (GPAM, Q9HCL2); Glycerol-3-phosphate dehydrogenase [NAD(+)], cytoplasmic (GPD1, P21695); 1-acyl-sn-glycerol-3-phosphate acyltransferase alpha (AGPAT1, Q99943); Diacylglycerol O-acyltransferase 1 (DGAT1, O75907); Phosphatidate phosphatase LPIN1 (LPIN1, Q14693)

## Metabolites
Coenzyme A; DG(24:1(15Z)/18:3(9Z,12Z,15Z)/0:0); Dihydroxyacetone phosphate; Eicosatetraenoyl-CoA; Glycerol 3-phosphate; Hydrogen Ion; LPA(24:1(15Z)/0:0); NAD; NADH; Nervonoyl-CoA; PA(24:1(15Z)/18:3(9Z,12Z,15Z)); Phosphate; TG(24:1(15Z)/18:3(9Z,12Z,15Z)/20:4(8Z,11Z,14Z,17Z)); Water; alpha-Linolenoyl-CoA

## Summary
A triglyceride (TG, triacylglycerol, TAG, or triacylglyceride) is an ester derived from glycerol and three fatty acids. Triglycerides are the main constituents of body fat in humans and other animals, as well as vegetable fat. They are also present in the blood to enable the bidirectional transference of adipose fat and blood glucose from the liver, and are a major component of human skin oils. (Wikipedia) De novo biosynthesis of triglycerides is also known as the phosphatidic acid pathway, and it is mainly associated with the liver and adipose tissue. All membrane-localized enzymes are coloured dark green in the image. First, dihydroxyacetone phosphate (or glycerone phosphate) from glycolysis is used by the cytosolic enzyme glycerol-3-phosphate dehydrogenase [NAD(+)] to synthesize sn-glycerol 3-phosphate. Second, the mitochondrial outer membrane enzyme glycerol-3-phosphate acyltransferase esterifies an acyl-group to the sn-1 position of sn-glycerol 3-phosphate to form 1-acyl-sn-glycerol 3-phosphate (lysophosphatidic acid or LPA). The next three steps are localized to the endoplasmic reticulum membrane. The enzyme 1-acyl-sn-glycerol-3-phosphate acyltransferase converts LPA into phosphatidic acid (1,2-diacyl-sn-glycerol 3-phosphate) by esterifying an acyl-group to the sn-2 position of the glycerol backbone. Next, magnesium-dependent phosphatidate phosphatase catalyzes the conversion of phosphatidic acid into diacylglycerol. Last, the enzyme diacylglycerol O-acyltransferase synthesizes triacylglycerol from diacylglycerol and a fatty acyl-CoA.

## References
PMID 18238778, PMID 21873652, PMID 16214399, PMID 8944226, PMID 24549054, PMID 7772607, PMID 14702039, PMID 17974005

Pathway: De Novo Triacylglycerol Biosynthesis TG(24:1(15Z)/18:3(9Z,12Z,15Z)/20:4(8Z,11Z,14Z,17Z)) (SMP0024059, PW024934)